Path2Models BMID000000141353: Lysine biosynthesis
Organism: Saccharomyces cerevisiae (strain ATCC 204508 / S288c)
14 reactions and 22 genes.
The model assigns no subsystems; reactions are grouped by the KEGG pathway of their KEGG reaction, so a group may be only a fragment of its pathway. Arrows are two-way because the pipeline did not curate directions.

1. ATP:L-aspartate 4-phosphotransferase (MNXR861_i), EC 2.7.2.4
   ATP + L-aspartate(1-) ⇌ 4-phosphonato-L-aspartic acid(2-) + ADP  (intracellular)
   Genes: HOM3 [YER052C] or MetaCyc_YER052C_MONOMER

2. L-Aspartate-4-semialdehyde:NADP+ oxidoreductase (phosphorylating) (MNXR832_i), EC 1.2.1.11
   H(+) + 4-phosphonato-L-aspartic acid(2-) + NADPH ⇌ L-aspartate 4-semialdehyde + NADP(+) + phosphate  (intracellular)
   Genes: HOM2 [YDR158W] or MetaCyc_YDR158W_MONOMER

3. L-Homoserine:NAD+ oxidoreductase (MNXR3044_i), EC 1.1.1.3
   H(+) + NADH(2-) + L-aspartate 4-semialdehyde ⇌ L-homoserine zwitterion + NAD(+)  (intracellular)
   Genes: HOM6 [YJR139C]

4. L-homoserine:NADP+ oxidoreductase (MNXR3045_i), EC 1.1.1.3
   H(+) + L-aspartate 4-semialdehyde + NADPH ⇌ L-homoserine zwitterion + NADP(+)  (intracellular)
   Genes: HOM6 [YJR139C] or MetaCyc_YJR139C_MONOMER

5. N6-(L-1,3-Dicarboxypropyl)-L-lysine:NADP+ oxidoreductase (MNXR32358_i), EC 1.5.1.10, 1.5.1.9
   H2O + L-saccharopine + NADP(+) ⇌ H(+) + allysine zwitterion + NADPH + L-glutamate  (intracellular)
   Genes: LYS9 [YNR050C] or MetaCyc_MONOMER3O_363

6. L-2-Aminoadipate-6-semialdehyde:NAD(P)+ 6-oxidoreductase (MNXR48677_i), EC 1.2.1.31
   H(+) + alpha-Aminoadipoyl-S-acyl enzyme + NADPH ⇌ allysine zwitterion + NADP(+) + Holo-Lys2  (intracellular)
   Genes: LYS2 [YBR115C]

7. L-2-Aminoadipate-6-semialdehyde:NAD(P)+ 6-oxidoreductase (MNXR59725_i), EC 1.2.1.31
   L-Aminoadipate_adenylate + Holo-Lys2 ⇌ H(+) + AMP + alpha-Aminoadipoyl-S-acyl enzyme  (intracellular)
   Genes: LYS2 [YBR115C]

8. L-2-aminoadipate:2-oxoglutarate aminotransferase (MNXR30562_i), EC 2.6.1.39
   2-oxoglutarate + L-2-aminoadipate ⇌ 2-oxoadipate(2-) + L-glutamate  (intracellular)
   Genes: ARO8 [YGL202W]

9. (1R,2S)-1-hydroxybutane-1,2,4-tricarboxylate:NAD+ oxidoreductase (decarboxylating) (MNXR8389_i), EC 1.1.1.286, 1.1.1.87
   NAD(+) + (1R,2S)-homoisocitrate ⇌ NADH(2-) + CO(2) + 2-oxoadipate(2-)  (intracellular)
   Genes: LYS12 [YIL094C] or MetaCyc_YIL094C_MONOMER

10. N6-(L-1,3-Dicarboxypropyl)-L-lysine:NAD+ oxidoreductase (L-lysine-forming) (MNXR4761_i), EC 1.5.1.7
   H2O + L-saccharopine + NAD(+) ⇌ H(+) + NADH(2-) + 2-oxoglutarate + L-lysinium(1+)  (intracellular)
   Genes: LYS1 [YIR034C] or MetaCyc_YIR034C_MONOMER

11. acetyl-CoA:2-oxoglutarate C-acetyltransferase (thioester-hydrolysing, carboxymethyl forming) (MNXR2925_i), EC 2.3.3.14, 4.1.3.21
   H2O + 2-oxoglutarate + acetyl-CoA(4-) ⇌ H(+) + (2R)-homocitrate + CoA  (intracellular)
   Genes: LYS21 [YDL131W] or LYS20 [YDL182W] or MetaCyc_YDL131W_MONOMER or MetaCyc_YDL182W_MONOMER

12. 2-Hydroxybutane-1,2,4-tricarboxylate hydro-lyase (MNXR3441_i), EC 4.2.1.114, 4.2.1.36, 4.2.1.79
   H2O + but-1-ene-1,2,4-tricarboxylate ⇌ (2R)-homocitrate  (intracellular)
   Genes: ACO2 [YJL200C] or ACO1 [YLR304C]

13. L-2-aminoadipate-6-semialdehyde:NAD(P)+ 6-oxidoreductase (MNXR59445_i), EC 1.2.1.31
   H(+) + L-2-aminoadipate + ATP ⇌ diphosphate(3-) + L-Aminoadipate_adenylate  (intracellular)
   Genes: LYS2 [YBR115C]

14. Homoisocitrate hydro-lyase (MNXR2911_i), EC 4.2.1.114, 4.2.1.36
   H2O + but-1-ene-1,2,4-tricarboxylate ⇌ (1R,2S)-homoisocitrate  (intracellular)
   Genes: LYS4 [YDR234W] or MetaCyc_YDR234W_MONOMER

Genes: HOM3, MetaCyc_YER052C_MONOMER, HOM2, MetaCyc_YDR158W_MONOMER, HOM6, MetaCyc_YJR139C_MONOMER, LYS1, MetaCyc_YIR034C_MONOMER, LYS9, MetaCyc_MONOMER3O_363, LYS2, LYS12, MetaCyc_YIL094C_MONOMER, LYS4, MetaCyc_YDR234W_MONOMER, LYS21, LYS20, MetaCyc_YDL131W_MONOMER, MetaCyc_YDL182W_MONOMER, ARO8, ACO2, ACO1